PJ (cumbof/muODE): methylglyoxal degradation III
Organism: an organism or community that the file does not name
27 reactions and 5 genes.

1. Glycerol:NAD+ oxidoreductase, EC 1.1.1.21
   NAD + Glycerol <=> H+ + NADH + D-Glyceraldehyde  (cytosol)
   Genes: CP102285_1_1551 or CP102285_1_1640 or CP102285_1_1700

2. Glycerol:NADP+ oxidoreductase, EC 1.1.1.21
   NADP + Glycerol <=> H+ + NADPH + D-Glyceraldehyde  (cytosol)
   Genes: CP102285_1_1210 or CP102285_1_1440 or CP102285_1_1551 or CP102285_1_1640 or CP102285_1_1700

3. Xylitol:NADP+ oxidoreductase, EC 1.1.1.21
   NADP + Xylitol <=> H+ + NADPH + Xylose  (cytosol)
   Genes: CP102285_1_1210 or CP102285_1_1440 or CP102285_1_1551 or CP102285_1_1640 or CP102285_1_1700

4. L-Arabitol:NAD+ 1-oxidoreductase, EC 1.1.1.21
   NAD + L-Lyxitol <=> H+ + NADH + L-Arabinose  (cytosol)
   Genes: CP102285_1_1210 or CP102285_1_1440 or CP102285_1_1551 or CP102285_1_1640 or CP102285_1_1700

5. L-Arabitol:NADP+ 1-oxidoreductase, EC 1.1.1.21
   NADP + L-Lyxitol <=> H+ + NADPH + L-Arabinose  (cytosol)
   Genes: CP102285_1_1210 or CP102285_1_1440 or CP102285_1_1551 or CP102285_1_1640 or CP102285_1_1700

6. D-Glucitol:NADP+ 1-oxidoreductase, EC 1.1.1.21
   NADP + Sorbitol <=> H+ + NADPH + D-Glucose  (cytosol)
   Genes: CP102285_1_1210 or CP102285_1_1440 or CP102285_1_1551 or CP102285_1_1640 or CP102285_1_1700

7. Propane-1,2-diol:NAD+ 1-oxidoreductase, EC 1.1.1.21
   NADP + 1,2-Propanediol <=> H+ + NADPH + Lactaldehyde  (cytosol)
   Genes: CP102285_1_1210 or CP102285_1_1440 or CP102285_1_1551 or CP102285_1_1640 or CP102285_1_1700

8. Lactaldehyde:NAD+ 1-oxidoreductase, EC 1.1.1.21
   NAD + Lactaldehyde <=> H+ + NADH + 2-Oxopropanal  (cytosol)
   Genes: CP102285_1_1210 or CP102285_1_1440 or CP102285_1_1551 or CP102285_1_1640 or CP102285_1_1700

9. (R)-Lactaldehyde:NAD+ oxidoreductase, EC 1.1.1.21
   NAD + D-Lactaldehyde <=> H+ + NADH + 2-Oxopropanal  (cytosol)
   Genes: CP102285_1_1210 or CP102285_1_1440 or CP102285_1_1551 or CP102285_1_1640 or CP102285_1_1700

10. aldose reductase (methylglyoxal), EC 1.1.1.21
   H+ + NADPH + 2-Oxopropanal <=> NADP + Acetol  (cytosol)
   Genes: CP102285_1_1210 or CP102285_1_1440 or CP102285_1_1551 or CP102285_1_1640 or CP102285_1_1700

11. Lactaldehyde:NAD+ 1-oxidoreductase, EC 1.1.1.21
   NAD + L-Lactaldehyde <=> H+ + NADH + 2-Oxopropanal  (cytosol)
   Genes: CP102285_1_1210 or CP102285_1_1440 or CP102285_1_1551 or CP102285_1_1640 or CP102285_1_1700

12. Alditol:NAD+ 1-oxidoreductase, EC 1.1.1.21
   NAD + Alditol <=> H+ + NADH + Aldose  (cytosol)
   Genes: CP102285_1_1210 or CP102285_1_1440 or CP102285_1_1551 or CP102285_1_1640 or CP102285_1_1700

13. Alditol:NADP+ 1-oxidoreductase, EC 1.1.1.21
   NADP + Alditol <=> H+ + NADPH + Aldose  (cytosol)
   Genes: CP102285_1_1210 or CP102285_1_1440 or CP102285_1_1551 or CP102285_1_1640 or CP102285_1_1700

14. galactitol:NAD+ 1-oxidoreductase, EC 1.1.1.21
   H+ + NADH + Galactose <=> NAD + Dulcose  (cytosol)
   Genes: CP102285_1_1210 or CP102285_1_1440 or CP102285_1_1551 or CP102285_1_1640 or CP102285_1_1700

15. galactitol:NADP+ 1-oxidoreductase, EC 1.1.1.21
   H+ + NADPH + Galactose <=> NADP + Dulcose  (cytosol)
   Genes: CP102285_1_1210 or CP102285_1_1440 or CP102285_1_1551 or CP102285_1_1640 or CP102285_1_1700

16. galactitol:NAD+ 1-oxidoreductase, EC 1.1.1.21
   H+ + NADH + beta D-Galactose <=> NAD + Dulcose  (cytosol)
   Genes: CP102285_1_1210 or CP102285_1_1440 or CP102285_1_1551 or CP102285_1_1640 or CP102285_1_1700

17. galactitol:NAD+ 1-oxidoreductase, EC 1.1.1.21
   H+ + NADH + alpha-D-Galactose <=> NAD + Dulcose  (cytosol)
   Genes: CP102285_1_1210 or CP102285_1_1440 or CP102285_1_1551 or CP102285_1_1640 or CP102285_1_1700

18. galactitol:NADP+ 1-oxidoreductase, EC 1.1.1.21
   H+ + NADPH + beta D-Galactose <=> NADP + Dulcose  (cytosol)
   Genes: CP102285_1_1210 or CP102285_1_1440 or CP102285_1_1551 or CP102285_1_1640 or CP102285_1_1700

19. galactitol:NADP+ 1-oxidoreductase, EC 1.1.1.21
   H+ + NADPH + alpha-D-Galactose <=> NADP + Dulcose  (cytosol)
   Genes: CP102285_1_1210 or CP102285_1_1440 or CP102285_1_1551 or CP102285_1_1640 or CP102285_1_1700

20. xylitol:NADP+ oxidoreductase, EC 1.1.1.21
   NADP + Xylitol <=> H+ + NADPH + alpha-D-Xylose  (cytosol)
   Genes: CP102285_1_1210 or CP102285_1_1440 or CP102285_1_1551 or CP102285_1_1640 or CP102285_1_1700

21. xylitol:NADP+ oxidoreductase, EC 1.1.1.21
   NADP + Xylitol <=> H+ + NADPH + beta-D-Xylose  (cytosol)
   Genes: CP102285_1_1210 or CP102285_1_1440 or CP102285_1_1551 or CP102285_1_1640 or CP102285_1_1700

22. L-Arabitol:NAD+ 1-oxidoreductase, EC 1.1.1.21
   NAD + L-Lyxitol <=> H+ + NADH + beta-L-Arabinose  (cytosol)
   Genes: CP102285_1_1210 or CP102285_1_1440 or CP102285_1_1551 or CP102285_1_1640 or CP102285_1_1700

23. L-Arabitol:NADP+ 1-oxidoreductase, EC 1.1.1.21
   NADP + L-Lyxitol <=> H+ + NADPH + beta-L-Arabinose  (cytosol)
   Genes: CP102285_1_1210 or CP102285_1_1440 or CP102285_1_1551 or CP102285_1_1640 or CP102285_1_1700

24. L-Arabitol:NAD+ 1-oxidoreductase, EC 1.1.1.21
   NAD + L-Lyxitol <=> H+ + NADH + alpha-L-Arabinose  (cytosol)
   Genes: CP102285_1_1210 or CP102285_1_1440 or CP102285_1_1551 or CP102285_1_1640 or CP102285_1_1700

25. L-Arabitol:NADP+ 1-oxidoreductase, EC 1.1.1.21
   NADP + L-Lyxitol <=> H+ + NADPH + alpha-L-Arabinose  (cytosol)
   Genes: CP102285_1_1210 or CP102285_1_1440 or CP102285_1_1551 or CP102285_1_1640 or CP102285_1_1700

26. Propane-1,2-diol:NAD+ 1-oxidoreductase, EC 1.1.1.21
   NADP + (2S)-propane-1,2-diol <=> H+ + NADPH + L-Lactaldehyde  (cytosol)
   Genes: CP102285_1_1210 or CP102285_1_1440 or CP102285_1_1551 or CP102285_1_1640 or CP102285_1_1700

27. Propane-1,2-diol:NAD+ 1-oxidoreductase, EC 1.1.1.21
   NADP + (R)-1,2-Propanediol <=> H+ + NADPH + D-Lactaldehyde  (cytosol)
   Genes: CP102285_1_1210 or CP102285_1_1440 or CP102285_1_1551 or CP102285_1_1640 or CP102285_1_1700

Genes: CP102285_1_1551, CP102285_1_1640, CP102285_1_1700, CP102285_1_1210, CP102285_1_1440